SynechocystisPCC6803 (Computational-Biology-Aachen/synechocystis-photosynthesis-2024): Reactions with no subsystem (part 2 of 3)
Organism: Synechocystis sp. PCC 6803
686 reactions and 563 genes.

232. R1 (AA0001)
   L-Phenylalanine_cyt + 2-Oxoglutarate_cyt <=> L-Glutamate_cyt + Phenylpyruvate_cyt  (cytosol)
   Genes: sll1958

233. R26 (AG0003_2)
   NH3_cyt + ATP_cyt + L-Glutamate_cyt => ADP_cyt + L-Glutamine_cyt + Orthophosphate_cyt  (cytosol)
   Genes: slr1756

234. R600 (PY0014)
   L-Glutamine_cyt + H2O_cyt + UTP_cyt + ATP_cyt => L-Glutamate_cyt + Orthophosphate_cyt + CTP_cyt + ADP_cyt  (cytosol)
   Genes: sll1443

235. R302 (IL0010)
   L-Valine_cyt + 2-Oxoglutarate_cyt <=> 3-Methyl-2-oxobutanoic acid_cyt + L-Glutamate_cyt  (cytosol)
   Genes: slr0032

236. R520 (PT0009)
   L-Aspartate_cyt + 2-Oxoglutarate_cyt <=> L-Glutamate_cyt + Oxaloacetate_cyt  (cytosol)
   Genes: sll0402

237. R22 (AG0001)
   2-Oxoglutarate_cyt + N-Acetylornithine_cyt <=> L-Glutamate_cyt + N-Acetyl-L-glutamate 5-semialdehyde_cyt  (cytosol)
   Genes: sll0938

238. R218 (GM0029)
   L-Glutamate_cyt + L-Cysteine_cyt + ATP_cyt => ADP_cyt + gamma-L-Glutamyl-L-cysteine_cyt + Orthophosphate_cyt  (cytosol)
   Genes: slr0990

239. R219 (GM0030)
   ATP_cyt + Glycine_cyt + gamma-L-Glutamyl-L-cysteine_cyt => ADP_cyt + Glutathione_cyt + Orthophosphate_cyt  (cytosol)
   Genes: slr1238

240. R164 (GE0011_2)
   H2O2_cyt + 2 Glutathione_cyt => 2 H2O_cyt + Glutathione disulfide_cyt  (cytosol)
   Genes: slr1992

241. R521 (PT0010)
   H2O_cyt + ATP_cyt + Pyruvate_cyt => Orthophosphate_cyt + AMP_cyt + Phosphoenolpyruvate_cyt  (cytosol)
   Genes: slr0301

242. R243 (GS0011)
   2-Phospho-D-glycerate_cyt <=> Phosphoenolpyruvate_cyt + H2O_cyt  (cytosol)
   Genes: slr0752

243. R632 (RI0002)
   H2O_cyt + 2,5-Diamino-6-(5'-phosphoribosylamino)-4-pyrimidineone_cyt => NH3_cyt + 5-Amino-6-(5'-phosphoribosylamino)uracil_cyt  (cytosol)
   Genes: slr0066

244. R166 (GE0013)
   NH4+_cyt <=> H+_cyt + NH3_cyt  (cytosol)
   Genes: none (spontaneous)

245. R323 (LI0003)
   ATP_cyt + H+_cyt + Acetyl-CoA_cyt + HCO3-_cyt => ADP_cyt + Malonyl-CoA_cyt + Orthophosphate_cyt  (cytosol)
   Genes: (sll0053) and (sll0336) and (sll0728) and (slr0435)

246. R324 (LI0004)
   Acyl-carrier protein_cyt + Malonyl-CoA_cyt => CoA_cyt + Malonyl-[acyl-carrier protein]_cyt  (cytosol)
   Genes: slr2023

247. R337 (LI0011)
   (9Z)-Hexadecanoyl-[acp]_cyt + Malonyl-[acyl-carrier protein]_cyt => 3-Oxostearoyl-[acp]_cyt + CO2_cyt + Acyl-carrier protein_cyt  (cytosol)
   Genes: sll1069

248. R319 (LI0001)
   Acyl-carrier protein_cyt + Acetyl-CoA_cyt => Acetyl-[acyl-carrier protein]_cyt + CoA_cyt  (cytosol)
   Genes: slr1511

249. R322 (LI0002_3)
   Malonyl-[acyl-carrier protein]_cyt + Acetyl-[acyl-carrier protein]_cyt => CO2_cyt + Acetoacetyl-[acp]_cyt + Acyl-carrier protein_cyt  (cytosol)
   Genes: slr1332

250. R340 (LI0012_2)
   NADP+_cyt + (3R)-3-Hydroxybutanoyl-[acyl-carrier protein]_cyt <=> H+_cyt + Acetoacetyl-[acp]_cyt + NADPH_cyt  (cytosol)
   Genes: slr0886

251. R74 (AL0008)
   H+_cyt + NADPH_cyt + L-2,3-Dihydrodipicolinate_cyt => NADP+_cyt + 2,3,4,5-Tetrahydrodipicolinate_cyt  (cytosol)
   Genes: sll1058

252. R373 (LI0030)
   NADP+_cyt + Octanoyl-[acp]_cyt <=> NADPH_cyt + trans-Oct-2-enoyl-[acp]_cyt + H+_cyt  (cytosol)
   Genes: slr1051

253. R127 (CP0014_3)
   H+_cyt + 13(1)-Hydroxy-magnesium-protoporphyrin IX 13-monomethyl ester_cyt + Oxygen_cyt + NADPH_cyt => 13(1)-Oxo-magnesium-protoporphyrin IX 13-monomethyl ester_cyt + NADP+_cyt + 2 H2O_cyt  (cytosol)
   Genes: sll1874

254. R389 (LI0046)
   UDP-2,3-bis(3-hydroxytetradecanoyl)glucosamine_cyt + H2O_cyt => 2,3-Bis(3-hydroxytetradecanoyl)-beta-D-glucosaminyl 1-phosphate_cyt + UMP_cyt  (cytosol)

255. R388 (LI0045)
   UDP-2,3-bis(3-hydroxytetradecanoyl)glucosamine_cyt + 2,3-Bis(3-hydroxytetradecanoyl)-beta-D-glucosaminyl 1-phosphate_cyt => 2,3,2',3'-Tetrakis(3-hydroxytetradecanoyl)-D-glucosaminyl-1,6-beta-_cyt + UDP_cyt  (cytosol)
   Genes: (slr0015) and (slr1677)

256. R307 (IL0014)
   H2O_cyt + 2-Isopropylmaleate_cyt => (2R,3S)-3-Isopropylmalate_cyt  (cytosol)
   Genes: (sll1444) and (sll1470)

257. R308 (IL0015)
   (2R,3S)-3-Isopropylmalate_cyt + NAD+_cyt => NADH_cyt + H+_cyt + (2S)-2-Isopropyl-3-oxosuccinate_cyt  (cytosol)
   Genes: slr1517

258. R783 (Bi0003)
   Isobutyraldehyde_cyt + H+_cyt + NADH_cyt <=> NAD+_cyt + Isobutanol_cyt  (cytosol)

259. R575 (PU0026)
   NAD+_cyt + H2O_cyt + IMP_cyt => Xanthosine 5'-phosphate_cyt + NADH_cyt + H+_cyt  (cytosol)
   Genes: slr1722

260. R555 (PU0007)
   H+_cyt + ATP_cyt + Aminoimidazole ribotide_cyt + HCO3-_cyt => Orthophosphate_cyt + ADP_cyt + 5-Carboxyamino-1-(5-phospho-D-ribosyl)imidazole_cyt  (cytosol)
   Genes: sll0578

261. R556 (PU0008)
   5-Carboxyamino-1-(5-phospho-D-ribosyl)imidazole_cyt <=> 1-(5-Phospho-D-ribosyl)-5-amino-4-imidazolecarboxylate_cyt  (cytosol)
   Genes: sll0901

262. R672 (TE0008)
   1-Hydroxy-2-methyl-2-butenyl 4-diphosphate_cyt + NADPH_cyt + H+_cyt => Dimethylallyl diphosphate_cyt + H2O_cyt + NADP+_cyt  (cytosol)
   Genes: slr0348

263. R602 (PY0016)
   CTP_cyt + H2O_cyt => UTP_cyt + NH3_cyt  (cytosol)
   Genes: sll1258

264. R420 (PG0004)
   UTP_cyt + N-Acetyl-alpha-D-glucosamine 1-phosphate_cyt => Diphosphate_cyt + UDP-N-acetyl-D-glucosamine_cyt  (cytosol)
   Genes: sll0899

265. R385 (LI0042)
   UDP-N-acetyl-D-glucosamine_cyt + (3R)-3-Hydroxytetradecanoyl-[acyl-carrier protein]_cyt => UDP-3-O-(3-hydroxytetradecanoyl)-N-acetylglucosamine_cyt + Acyl-carrier protein_cyt  (cytosol)
   Genes: sll0379

266. R386 (LI0043)
   H2O_cyt + UDP-3-O-(3-hydroxytetradecanoyl)-N-acetylglucosamine_cyt => UDP-3-O-(3-hydroxytetradecanoyl)-D-glucosamine_cyt + Acetate_cyt  (cytosol)
   Genes: sll1508

267. R387 (LI0044)
   UDP-3-O-(3-hydroxytetradecanoyl)-D-glucosamine_cyt + (3R)-3-Hydroxytetradecanoyl-[acyl-carrier protein]_cyt => Acyl-carrier protein_cyt + UDP-2,3-bis(3-hydroxytetradecanoyl)glucosamine_cyt  (cytosol)
   Genes: slr0776

268. R421 (PG0005)
   UDP-N-acetyl-D-glucosamine_cyt + Phosphoenolpyruvate_cyt => UDP-N-acetyl-3-(1-carboxyvinyl)-D-glucosamine_cyt + Orthophosphate_cyt  (cytosol)
   Genes: slr0017

269. R422 (PG0006)
   NADP+_cyt + UDP-N-acetylmuramate_cyt <=> H+_cyt + UDP-N-acetyl-3-(1-carboxyvinyl)-D-glucosamine_cyt + NADPH_cyt  (cytosol)
   Genes: slr1424

270. R342 (LI0013)
   NADP+_cyt + (R)-3-Hydroxyhexanoyl-[acp]_cyt <=> 3-Oxohexanoyl-[acp]_cyt + H+_cyt + NADPH_cyt  (cytosol)
   Genes: sll5079

271. R130 (CP0015_3)
   NADPH_cyt + Oxygen_cyt + 13(1)-Oxo-magnesium-protoporphyrin IX 13-monomethyl ester_cyt + H+_cyt => 2 H2O_cyt + Divinylprotochlorophyllide_cyt + NADP+_cyt  (cytosol)
   Genes: sll1874

272. R68 (AL0002_2)
   O-Phospho-L-homoserine_cyt + H2O_cyt => Orthophosphate_cyt + L-Threonine_cyt  (cytosol)
   Genes: sll1688

273. R81 (AL0014)
   ATP_cyt + L-Threonine_cyt => L-Threonine O-3-phosphate_cyt + ADP_cyt  (cytosol)
   Genes: sll0776

274. R82 (AL0015)
   L-Threonine O-3-phosphate_cyt => CO2_cyt + D-1-Aminopropan-2-ol O-phosphate_cyt  (cytosol)
   Genes: sll1713

275. R776 (VT0015)
   ATP_cyt + D-1-Aminopropan-2-ol O-phosphate_cyt + Adenosyl cobyrinate hexaamide_cyt => Adenosyl cobinamide phosphate_cyt + Orthophosphate_cyt + ADP_cyt  (cytosol)
   Genes: slr1925

276. R777 (VT0016)
   GTP_cyt + Adenosyl cobinamide phosphate_cyt => Diphosphate_cyt + Adenosine-GDP-cobinamide_cyt  (cytosol)
   Genes: slr0216

277. R780 (VT0019)
   Adenosine-GDP-cobinamide_cyt + alpha-Ribazole_cyt => GMP_cyt + H+_cyt + Cobamide coenzyme_cyt  (cytosol)
   Genes: slr0636

278. R51 (AG0026)
   2 Reduced ferredoxin_cyt + 2 H+_cyt + 2-Oxoglutarate_cyt + L-Glutamine_cyt => 2 L-Glutamate_cyt + 2 Oxidized ferredoxin_cyt  (cytosol)
   Genes: sll1499

279. R62 (AG0037)
   2-Oxoglutarate_cyt + L-erythro-4-Hydroxyglutamate_cyt <=> L-Glutamate_cyt + D-4-Hydroxy-2-oxoglutarate_cyt  (cytosol)
   Genes: sll0402

280. R753 (VS0003)
   O-Phospho-4-hydroxy-L-threonine_cyt + 2-Oxoglutarate_cyt <=> L-Glutamate_cyt + 2-Oxo-3-hydroxy-4-phosphobutanoate_cyt  (cytosol)

281. R303 (IL0011)
   2-Oxoglutarate_cyt + L-Isoleucine_cyt <=> (S)-3-Methyl-2-oxopentanoic acid_cyt + L-Glutamate_cyt  (cytosol)
   Genes: slr0032

282. R63 (AG0038)
   D-4-Hydroxy-2-oxoglutarate_cyt => Glyoxylate_cyt + Pyruvate_cyt  (cytosol)
   Genes: sll0107

283. R665 (TE0001)
   D-Glyceraldehyde 3-phosphate_cyt + Pyruvate_cyt => 1-Deoxy-D-xylulose 5-phosphate_cyt + CO2_cyt  (cytosol)
   Genes: sll1945

284. R666 (TE0002)
   H+_cyt + NADPH_cyt + 1-Deoxy-D-xylulose 5-phosphate_cyt => 2-C-Methyl-D-erythritol 4-phosphate_cyt + NADP+_cyt  (cytosol)
   Genes: sll0019

285. R347 (LI0014_3)
   NADP+_cyt + (3R)-3-Hydroxyoctanoyl-[acyl-carrier protein]_cyt <=> H+_cyt + NADPH_cyt + 3-Oxooctanoyl-[acp]_cyt  (cytosol)
   Genes: sll0330

286. R793 (Bi0013)
   NADPH_cyt + (9Z)-Hexadecanoyl-[acp]_cyt + H+_cyt => NADP+_cyt + Acyl-carrier protein_cyt + Hexadecanal_cyt  (cytosol)
   Genes: sll0209

287. R60 (AG0035)
   trans-4-Hydroxy-L-proline_cyt + NADP+_cyt => NADPH_cyt + L-1-Pyrroline-3-hydroxy-5-carboxylate_cyt + H+_cyt  (cytosol)
   Genes: slr0661

288. R279 (HE0006)
   NADPH_cyt + H+_cyt + Biliverdin_cyt => Bilirubin_cyt + NADP+_cyt  (cytosol)
   Genes: slr1784

289. R371 (LI0028)
   Butyryl-[acp]_cyt + NADP+_cyt <=> But-2-enoyl-[acyl-carrier protein]_cyt + H+_cyt + NADPH_cyt  (cytosol)
   Genes: slr1051

290. R123 (CP0013_2)
   Oxygen_cyt + Magnesium protoporphyrin monomethyl ester_cyt + NADPH_cyt + H+_cyt => H2O_cyt + NADP+_cyt + 13(1)-Hydroxy-magnesium-protoporphyrin IX 13-monomethyl ester_cyt  (cytosol)
   Genes: sll1214

291. R606 (PY0020)
   GTP_cyt + H2O_cyt => GMP_cyt + Diphosphate_cyt  (cytosol)
   Genes: sll1005

292. R537 (PT0024_3)
   2-Phosphoglycolate_cyt + H2O_cyt => Orthophosphate_cyt + Glycolate_cyt  (cytosol)
   Genes: slr1762

293. R547 (PT0033_2)
   Glycolate_cyt + NAD+_cyt => Glyoxylate_cyt + NADH_cyt + H+_cyt  (cytosol)
   Genes: slr0806

294. R206 (GM0019)
   2 Glyoxylate_cyt => CO2_cyt + 2-Hydroxy-3-oxopropanoate_cyt  (cytosol)
   Genes: sll1981

295. R205 (GM0018)
   NADPH_cyt + H+_cyt + 2-Hydroxy-3-oxopropanoate_cyt => D-Glycerate_cyt + NADP+_cyt  (cytosol)
   Genes: slr0229

296. R361 (LI0019_2)
   NADPH_cyt + 3-Oxostearoyl-[acp]_cyt + H+_cyt <=> 3-Hydroxyoctadecanoyl-[acp]_cyt + NADP+_cyt  (cytosol)
   Genes: slr0886

297. R377 (LI0034)
   NADP+_cyt + (9Z)-Hexadecanoyl-[acp]_cyt <=> H+_cyt + trans-Hexadec-2-enoyl-[acp]_cyt + NADPH_cyt  (cytosol)
   Genes: slr1051

298. R124 (CP0013_3)
   NADPH_cyt + Magnesium protoporphyrin monomethyl ester_cyt + Oxygen_cyt + H+_cyt => H2O_cyt + 13(1)-Hydroxy-magnesium-protoporphyrin IX 13-monomethyl ester_cyt + NADP+_cyt  (cytosol)
   Genes: sll1874

299. R193 (GM0006)
   Adenosine 3',5'-bisphosphate_cyt + H2O_cyt => AMP_cyt + Orthophosphate_cyt  (cytosol)
   Genes: sll0895

300. R775 (VT0014)
   4 L-Glutamine_cyt + Adenosyl cobyrinate a,c diamide_cyt + 4 H2O_cyt + 4 ATP_cyt => Adenosyl cobyrinate hexaamide_cyt + 4 ADP_cyt + 4 Orthophosphate_cyt + 4 L-Glutamate_cyt  (cytosol)
   Genes: slr0618

301. R292 (HI0010_2)
   H2O_cyt + L-Histidinal_cyt + NAD+_cyt => NADH_cyt + H+_cyt + L-Histidine_cyt  (cytosol)
   Genes: slr1848

302. R795 (Bi0015)
   4 Reduced ferredoxin_cyt + Octadecanal_cyt + 4 H+_cyt + Oxygen_cyt => Formate_cyt + 4 Oxidized ferredoxin_cyt + H2O_cyt + Heptadecane_cyt  (cytosol)
   Genes: sll0208

303. R214 (GM0025)
   H2O_cyt + Oxygen_cyt + Glycine_cyt => H2O2_cyt + Glyoxylate_cyt + NH3_cyt  (cytosol)
   Genes: slr0633

304. R162 (GE0010)
   2 H2O2_cyt => Oxygen_cyt + 2 H2O_cyt  (cytosol)
   Genes: sll1987

305. R664 (ST0011)
   Cyanophycin_cyt + 2 H2O_cyt => Cyanophycin polymer_cyt_b + L-Aspartate_cyt + L-Arginine_cyt  (cytosol)
   Genes: slr2001

306. R663 (ST0010)
   L-Aspartate_cyt + Cyanophycin polymer_cyt_b + 2 ATP_cyt + L-Arginine_cyt => 2 Orthophosphate_cyt + 2 ADP_cyt + Cyanophycin_cyt  (cytosol)
   Genes: slr2002

307. R541 (PT0028)
   L-Aspartate_cyt + Oxygen_cyt + H2O_cyt => NH3_cyt + Oxaloacetate_cyt + H2O2_cyt  (cytosol)
   Genes: sll0631

308. R163 (GE0011)
   2 Glutathione_cyt + H2O2_cyt => Glutathione disulfide_cyt + 2 H2O_cyt  (cytosol)
   Genes: slr1171

309. R152 (GE0001)
   H2O_cyt + ATP_cyt => ADP_cyt + Orthophosphate_cyt  (cytosol)

310. R80 (AL0013_2)
   L-Asparagine_cyt + H2O_cyt => L-Aspartate_cyt + NH3_cyt  (cytosol)
   Genes: sll0585

311. R407 (PC0001_2)
   L-Aspartate_cyt => beta-Alanine_cyt + CO2_cyt  (cytosol)
   Genes: sll0892

312. R410 (PC0004)
   ATP_cyt + beta-Alanine_cyt + (R)-Pantoate_cyt => Diphosphate_cyt + AMP_cyt + Pantothenate_cyt  (cytosol)
   Genes: sll1249

313. R411 (PC0005)
   ATP_cyt + Pantothenate_cyt => D-4'-Phosphopantothenate_cyt + ADP_cyt  (cytosol)
   Genes: slr0812

314. R414 (PC0008)
   D-4'-Phosphopantothenate_cyt + L-Cysteine_cyt + CTP_cyt => CMP_cyt + (R)-4'-Phosphopantothenoyl-L-cysteine_cyt + Diphosphate_cyt  (cytosol)
   Genes: sll0250

315. R412 (PC0006)
   (R)-4'-Phosphopantothenoyl-L-cysteine_cyt => CO2_cyt + Pantetheine 4'-phosphate_cyt  (cytosol)
   Genes: sll0250

316. R415 (PC0009)
   Pantetheine 4'-phosphate_cyt + ATP_cyt => Dephospho-CoA_cyt + Diphosphate_cyt  (cytosol)
   Genes: slr0847

317. R416 (PC0010)
   ATP_cyt + Dephospho-CoA_cyt => CoA_cyt + ADP_cyt  (cytosol)
   Genes: slr0553

318. R413 (PC0007)
   D-4'-Phosphopantothenate_cyt + L-Cysteine_cyt + ATP_cyt => Diphosphate_cyt + (R)-4'-Phosphopantothenoyl-L-cysteine_cyt + AMP_cyt  (cytosol)
   Genes: sll0250

319. R72 (AL0006)
   L-Aspartate_cyt + ATP_cyt => ADP_cyt + 4-Phospho-L-aspartate_cyt  (cytosol)
   Genes: slr0657

320. R71 (AL0005)
   4-Phospho-L-aspartate_cyt + NADPH_cyt + H+_cyt => L-Aspartate 4-semialdehyde_cyt + Orthophosphate_cyt + NADP+_cyt  (cytosol)
   Genes: slr0549

321. R374 (LI0031)
   NADP+_cyt + Decanoyl-[acp]_cyt <=> NADPH_cyt + trans-Dec-2-enoyl-[acp]_cyt + H+_cyt  (cytosol)
   Genes: slr1051

322. R36 (AG0012)
   NADPH_cyt + (S)-1-Pyrroline-5-carboxylate_cyt + H+_cyt => NADP+_cyt + L-Proline_cyt  (cytosol)
   Genes: slr0661

323. R440 (PP0005)
   NADP+_cyt + 6-Phospho-D-gluconate_cyt => NADPH_cyt + H+_cyt + CO2_cyt + D-Ribulose 5-phosphate_cyt  (cytosol)
   Genes: sll0329

324. R605 (PY0019)
   dUMP_cyt + H+_cyt + NADPH_cyt + 5,10-Methylenetetrahydrofolate_cyt => dTMP_cyt + Tetrahydrofolate_cyt + NADP+_cyt  (cytosol)
   Genes: sll1635

325. R376 (LI0033)
   NADP+_cyt + Tetradecanoyl-[acp]_cyt <=> H+_cyt + NADPH_cyt + trans-Tetradec-2-enoyl-[acp]_cyt  (cytosol)
   Genes: slr1051

326. R354 (LI0017)
   (3R)-3-Hydroxytetradecanoyl-[acyl-carrier protein]_cyt + NADP+_cyt <=> H+_cyt + 3-Oxotetradecanoyl-[acp]_cyt + NADPH_cyt  (cytosol)
   Genes: sll5079

327. R357 (LI0018)
   (3R)-3-Hydroxypalmitoyl-[acyl-carrier protein]_cyt + NADP+_cyt <=> H+_cyt + NADPH_cyt + 3-Oxohexadecanoyl-[acp]_cyt  (cytosol)
   Genes: sll5079

328. R131 (CP0016)
   H+_cyt + Divinylprotochlorophyllide_cyt + NADPH_cyt => NADP+_cyt + Protochlorophyllide_cyt  (cytosol)
   Genes: slr1923

329. R372 (LI0029)
   Hexanoyl-[acp]_cyt + NADP+_cyt <=> H+_cyt + NADPH_cyt + trans-Hex-2-enoyl-[acp]_cyt  (cytosol)
   Genes: slr1051

330. R266 (GS0027)
   Glycerol_cyt + NADP+_cyt <=> NADPH_cyt + D-Glyceraldehyde_cyt + H+_cyt  (cytosol)
   Genes: slr0942

331. R154 (GE0003)
   H+_cyt + NADPH_cyt + Thioredoxin disulfide_cyt => Thioredoxin_cyt + NADP+_cyt  (cytosol)
   Genes: slr0600

332. R356 (LI0017_3)
   NADP+_cyt + (3R)-3-Hydroxytetradecanoyl-[acyl-carrier protein]_cyt <=> NADPH_cyt + H+_cyt + 3-Oxotetradecanoyl-[acp]_cyt  (cytosol)
   Genes: sll0330

333. R353 (LI0016_3)
   (R)-3-Hydroxydodecanoyl-[acp]_cyt + NADP+_cyt <=> H+_cyt + 3-Oxododecanoyl-[acp]_cyt + NADPH_cyt  (cytosol)
   Genes: sll0330

334. R790 (Bi0010)
   Butanal_cyt + NADPH_cyt + H+_cyt => NADP+_cyt + 1-Butanol_cyt  (cytosol)

335. R409 (PC0003)
   (R)-Pantoate_cyt + NADP+_cyt <=> H+_cyt + 2-Dehydropantoate_cyt + NADPH_cyt  (cytosol)
   Genes: sll1363

336. R343 (LI0013_2)
   NADP+_cyt + (R)-3-Hydroxyhexanoyl-[acp]_cyt <=> NADPH_cyt + 3-Oxohexanoyl-[acp]_cyt + H+_cyt  (cytosol)
   Genes: slr0886

337. R97 (CA0006)
   H+_cyt + Oxygen_cyt + NADPH_cyt + Neurosporene_cyt => NADP+_cyt + 2 H2O_cyt + Lycopene_cyt  (cytosol)
   Genes: (sll0033) and (slr0940)

338. R57 (AG0032)
   4-Guanidinobutanoate_cyt + H2O_cyt => Urea_cyt + 4-Aminobutanoate_cyt  (cytosol)
   Genes: (sll1077) or (sll0228)

339. R452 (PP0017)
   (R)-S-Lactoylglutathione_cyt + H2O_cyt => (R)-Lactate_cyt + Glutathione_cyt  (cytosol)
   Genes: (sll1019) or (slr1259)

340. R451 (PP0016)
   (R)-S-Lactoylglutathione_cyt <=> Glutathione_cyt + Methylglyoxal_cyt  (cytosol)
   Genes: slr0381

341. R631 (RI0001)
   3 H2O_cyt + GTP_cyt => Diphosphate_cyt + 2,5-Diamino-6-(5'-phosphoribosylamino)-4-pyrimidineone_cyt + Formate_cyt  (cytosol)
   Genes: sll1894

342. R578 (PU0029)
   5'-Phosphoribosylglycinamide_cyt + Formate_cyt + ATP_cyt => ADP_cyt + 5'-Phosphoribosyl-N-formylglycinamide_cyt + Orthophosphate_cyt  (cytosol)
   Genes: slr0861

343. R681 (TP0001)
   S-Adenosyl-L-methionine_cyt + Aminoimidazole ribotide_cyt <=> CO_cyt + 5'-Deoxyadenosine_cyt + L-Methionine_cyt + Formate_cyt + 4-Amino-2-methyl-5-phosphomethylpyrimidine_cyt  (cytosol)
   Genes: slr0118

344. R201 (GM0014)
   H2O_cyt + L-Methionine_cyt + ATP_cyt => S-Adenosyl-L-methionine_cyt + Orthophosphate_cyt + Diphosphate_cyt  (cytosol)
   Genes: sll0927

345. R761 (VT0004)
   S-Adenosyl-L-methionine_cyt + Precorrin 3B_cyt => S-Adenosyl-L-homocysteine_cyt + Precorrin 4_cyt  (cytosol)
   Genes: slr0969

346. R199 (GM0012)
   S-Adenosyl-L-homocysteine_cyt + H2O_cyt => L-Homocysteine_cyt + Adenosine_cyt  (cytosol)
   Genes: sll1234

347. R198 (GM0011)
   L-Homocysteine_cyt + 5-Methyltetrahydrofolate_cyt => L-Methionine_cyt + Tetrahydrofolate_cyt  (cytosol)
   Genes: slr0212

348. R196 (GM0009)
   H2O_cyt + Glycine_cyt + 5,10-Methylenetetrahydrofolate_cyt <=> L-Serine_cyt + Tetrahydrofolate_cyt  (cytosol)
   Genes: sll1931

349. R17 (AA0016)
   Indoleglycerol phosphate_cyt + L-Serine_cyt => D-Glyceraldehyde 3-phosphate_cyt + L-Tryptophan_cyt + H2O_cyt  (cytosol)
   Genes: (slr0543) and (slr0966)

350. R786 (Bi0006)
   (R)-3-Hydroxybutanoyl-CoA_cyt <=> H2O_cyt + Crotonoyl-CoA_cyt  (cytosol)

351. R112 (CP0005)
   H2O_cyt + 4 Porphobilinogen_cyt => 4 NH3_cyt + Hydroxymethylbilane_cyt  (cytosol)
   Genes: slr1887

352. R113 (CP0006)
   Hydroxymethylbilane_cyt => H2O_cyt + Uroporphyrinogen III_cyt  (cytosol)
   Genes: sll0166

353. R588 (PY0005_2)
   H2O_cyt + (S)-Dihydroorotate_cyt <=> N-Carbamoyl-L-aspartate_cyt  (cytosol)
   Genes: slr0406

354. R587 (PY0005)
   (S)-Dihydroorotate_cyt + H2O_cyt <=> N-Carbamoyl-L-aspartate_cyt  (cytosol)
   Genes: sll1018

355. R367 (LI0024)
   (R)-3-Hydroxydodecanoyl-[acp]_cyt <=> trans-Dodec-2-enoyl-[acp]_cyt + H2O_cyt  (cytosol)
   Genes: sll1605

356. R140 (FO0006)
   NAD+_cyt + H2O_cyt + Glycolaldehyde_cyt => Glycolate_cyt + H+_cyt + NADH_cyt  (cytosol)
   Genes: slr0091

357. R670 (TE0006)
   2 H+_cyt + 2-C-Methyl-D-erythritol 2,4-cyclodiphosphate_cyt + 2 Reduced ferredoxin_cyt => 2 Oxidized ferredoxin_cyt + H2O_cyt + 1-Hydroxy-2-methyl-2-butenyl 4-diphosphate_cyt  (cytosol)
   Genes: slr2136

358. R369 (LI0026)
   (3R)-3-Hydroxypalmitoyl-[acyl-carrier protein]_cyt <=> trans-Hexadec-2-enoyl-[acp]_cyt + H2O_cyt  (cytosol)
   Genes: sll1605

359. R222 (GM0032_2)
   Cys-Gly_cyt + H2O_cyt => L-Cysteine_cyt + Glycine_cyt  (cytosol)
   Genes: sll2001

360. R203 (GM0016)
   Glyoxylate_cyt + L-Serine_cyt <=> Hydroxypyruvate_cyt + Glycine_cyt  (cytosol)
   Genes: sll1559

361. R202 (GM0015)
   D-Glycerate_cyt + NADP+_cyt <=> Hydroxypyruvate_cyt + H+_cyt + NADPH_cyt  (cytosol)
   Genes: slr2123

362. R132 (CP0017)
   H+_cyt + Protochlorophyllide_cyt + NADPH_cyt => Chlorophyllide_cyt + NADP+_cyt  (cytosol)
   Genes: slr0506

363. R532 (PT0021)
   (S)-Malate_cyt + NADP+_cyt => NADPH_cyt + H+_cyt + Pyruvate_cyt + CO2_cyt  (cytosol)
   Genes: slr0721

364. R126 (CP0014_2)
   Oxygen_cyt + NADPH_cyt + 13(1)-Hydroxy-magnesium-protoporphyrin IX 13-monomethyl ester_cyt + H+_cyt => 2 H2O_cyt + NADP+_cyt + 13(1)-Oxo-magnesium-protoporphyrin IX 13-monomethyl ester_cyt  (cytosol)
   Genes: sll1214

365. R408 (PC0002)
   5,10-Methylenetetrahydrofolate_cyt + H2O_cyt + 3-Methyl-2-oxobutanoic acid_cyt => 2-Dehydropantoate_cyt + Tetrahydrofolate_cyt  (cytosol)
   Genes: slr0526

366. R61 (AG0036)
   NAD+_cyt + L-1-Pyrroline-3-hydroxy-5-carboxylate_cyt + 2 H2O_cyt => NADH_cyt + H+_cyt + L-erythro-4-Hydroxyglutamate_cyt  (cytosol)
   Genes: sll1561

367. R194 (GM0007)
   6 Reduced ferredoxin_cyt + 6 H+_cyt + Sulfite_cyt => 3 H2O_cyt + 6 Oxidized ferredoxin_cyt + Hydrogen sulfide_cyt  (cytosol)
   Genes: slr0963

368. R18 (AA0017)
   L-Serine_cyt + Indole_cyt <=> H2O_cyt + L-Tryptophan_cyt  (cytosol)
   Genes: (slr0543) and (slr0966)

369. R527 (PT0016)
   (S)-Malate_cyt <=> Fumarate_cyt + H2O_cyt  (cytosol)
   Genes: slr0018

370. R150 (FO0015)
   H2O_cyt + 5,10-Methenyltetrahydrofolate_cyt <=> 10-Formyltetrahydrofolate_cyt + H+_cyt  (cytosol)
   Genes: sll0753

371. R277 (HE0004_2)
   8 H+_cyt + 6 Reduced ferredoxin_cyt + Heme_cyt + 3 Oxygen_cyt => Biliverdin_cyt + 6 Oxidized ferredoxin_cyt + 3 H2O_cyt + Fe2+_cyt + CO_cyt  (cytosol)
   Genes: sll1875

372. R368 (LI0025)
   (3R)-3-Hydroxytetradecanoyl-[acyl-carrier protein]_cyt <=> trans-Tetradec-2-enoyl-[acp]_cyt + H2O_cyt  (cytosol)
   Genes: sll1605

373. R291 (HI0010)
   L-Histidinal_cyt + NAD+_cyt + H2O_cyt => NADH_cyt + H+_cyt + L-Histidine_cyt  (cytosol)
   Genes: slr0682

374. R774 (VT0013)
   H+_cyt + ATP_cyt + Cob(I)yrinate a,c diamide_cyt => Triphosphate_cyt + Adenosyl cobyrinate a,c diamide_cyt  (cytosol)
   Genes: slr0260

375. R518 (PT0007)
   H+_cyt + HCO3-_cyt + Phosphoenolpyruvate_cyt => Orthophosphate_cyt + Oxaloacetate_cyt  (cytosol)
   Genes: sll0920

376. R773 (VT0012)
   2 Cob(II)yrinate a,c diamide_cyt + Reduced FMN_cyt <=> 2 H+_cyt + 2 Cob(I)yrinate a,c diamide_cyt + FMN_cyt  (cytosol)
   Genes: slr0001

377. R639 (RI0009)
   FMN_cyt + ATP_cyt => FAD_cyt + Diphosphate_cyt  (cytosol)
   Genes: slr1882

378. R640 (RI0010)
   Reduced FMN_cyt + NADP+_cyt <=> H+_cyt + FMN_cyt + NADPH_cyt  (cytosol)
   Genes: slr0945

379. R378 (LI0035)
   (2E)-Octadecenoyl-[acp]_cyt + NADPH_cyt + H+_cyt <=> Octadecanoyl-[acyl-carrier protein]_cyt + NADP+_cyt  (cytosol)
   Genes: slr1051

380. R384 (LI0041)
   NADPH_cyt + Oxygen_cyt + H+_cyt + alpha-Linolenoyl-ACP_cyt <=> NADP+_cyt + 2 H2O_cyt + Stearidonoyl-[acp]_cyt  (cytosol)
   Genes: sll0262

381. R645 (SS0004)
   H2O_cyt + Agmatine_cyt => Putrescine_cyt + Urea_cyt  (cytosol)
   Genes: sll0228

382. R646 (SS0005)
   S-Adenosylmethioninamine_cyt + Putrescine_cyt => Spermidine_cyt + 5'-Methylthioadenosine_cyt + H+_cyt  (cytosol)

383. R47 (AG0022)
   H+_cyt + 2 ATP_cyt + L-Glutamine_cyt + H2O_cyt + HCO3-_cyt => Orthophosphate_cyt + L-Glutamate_cyt + Carbamoyl phosphate_cyt + 2 ADP_cyt  (cytosol)
   Genes: (sll0370) and (sll1498) and (slr1616)

384. R684 (TP0004)
   2-Methyl-4-amino-5-hydroxymethylpyrimidine diphosphate_cyt + 4-Methyl-5-(2-phosphoethyl)-thiazole_cyt + H+_cyt => Thiamin monophosphate_cyt + Diphosphate_cyt  (cytosol)
   Genes: sll0635

385. R685 (TP0005)
   ATP_cyt + Thiamin monophosphate_cyt => ADP_cyt + Thiamin diphosphate_cyt  (cytosol)
   Genes: slr1787

386. R293 (IL0001)
   Pyruvate_cyt + Thiamin diphosphate_cyt => CO2_cyt + 2-(alpha-Hydroxyethyl)thiamine diphosphate_cyt  (cytosol)
   Genes: (sll0065) and (sll1981) and (slr2088)

387. R295 (IL0003)
   2-Oxobutanoate_cyt + 2-(alpha-Hydroxyethyl)thiamine diphosphate_cyt => (S)-2-Aceto-2-hydroxybutanoate_cyt + Thiamin diphosphate_cyt  (cytosol)
   Genes: (sll0065) and (sll1981) and (slr2088)

388. R297 (IL0005)
   (S)-2-Aceto-2-hydroxybutanoate_cyt => (R)-3-Hydroxy-3-methyl-2-oxopentanoate_cyt  (cytosol)
   Genes: sll1363

389. R298 (IL0006)
   H+_cyt + NADPH_cyt + (R)-3-Hydroxy-3-methyl-2-oxopentanoate_cyt => NADP+_cyt + (R)-2,3-Dihydroxy-3-methylpentanoate_cyt  (cytosol)
   Genes: sll1363

390. R382 (LI0039)
   Linoleoyl-[acyl-carrier protein]_cyt + H+_cyt + Oxygen_cyt + NADPH_cyt <=> 2 H2O_cyt + gamma-Linolenoyl-ACP_cyt + NADP+_cyt  (cytosol)
   Genes: sll0262

391. R658 (ST0006)
   Glycogen_cyt + H2O_cyt => D-Glucose_cyt + Glycogen granule_cyt_b  (cytosol)
   Genes: slr1857

392. R227 (GS0001_2)
   ATP_cyt + D-Glucose_cyt => D-Glucose 6-phosphate_cyt + ADP_cyt  (cytosol)
   Genes: sll0593

393. R315 (IN0001_2)
   D-Glucose 6-phosphate_cyt => 1D-myo-Inositol 3-phosphate_cyt  (cytosol)
   Genes: sll1722

394. R317 (IN0002_2)
   1D-myo-Inositol 3-phosphate_cyt + H2O_cyt => myo-Inositol_cyt + Orthophosphate_cyt  (cytosol)
   Genes: sll1383

395. R318 (IN0002_3)
   1D-myo-Inositol 3-phosphate_cyt + H2O_cyt => Orthophosphate_cyt + myo-Inositol_cyt  (cytosol)
   Genes: sll1959

396. R314 (IN0001)
   D-Glucose 6-phosphate_cyt => 1D-myo-Inositol 3-phosphate_cyt  (cytosol)
   Genes: sll1981

397. R226 (GS0001)
   D-Glucose_cyt + ATP_cyt => ADP_cyt + D-Glucose 6-phosphate_cyt  (cytosol)
   Genes: slr0329

398. R653 (ST0003)
   Glycogen granule_cyt_b + Amylose_cyt => Glycogen_cyt  (cytosol)
   Genes: sll0158

399. R659 (ST0006_2)
   H2O_cyt + Glycogen_cyt => D-Glucose_cyt + Glycogen granule_cyt_b  (cytosol)
   Genes: slr0237

400. R366 (LI0023)
   (3R)-3-Hydroxydecanoyl-[acyl-carrier protein]_cyt <=> H2O_cyt + trans-Dec-2-enoyl-[acp]_cyt  (cytosol)
   Genes: sll1605

401. R370 (LI0027)
   3-Hydroxyoctadecanoyl-[acp]_cyt <=> H2O_cyt + (2E)-Octadecenoyl-[acp]_cyt  (cytosol)
   Genes: sll1605

402. R523 (PT0012)
   Citrate_cyt <=> H2O_cyt + cis-Aconitate_cyt  (cytosol)
   Genes: slr0665

403. R363 (LI0020)
   (3R)-3-Hydroxybutanoyl-[acyl-carrier protein]_cyt <=> H2O_cyt + But-2-enoyl-[acyl-carrier protein]_cyt  (cytosol)
   Genes: sll1605

404. R310 (IL0017)
   Pyruvate_cyt + Acetyl-CoA_cyt + H2O_cyt => (R)-2-Methylmalate_cyt + CoA_cyt  (cytosol)
   Genes: (sll1564) or (slr0186)

405. R311 (IL0018)
   (R)-2-Methylmalate_cyt <=> 2-Methylmaleate_cyt + H2O_cyt  (cytosol)
   Genes: (sll1444) and (sll1470)

406. R173 (GL0007)
   H2O_cyt + Phosphatidate SQDG cyt => Orthophosphate_cyt + 1,2-Diacyl-sn-glycerol SQDG cyt  (cytosol)
   Genes: sll0545

407. R181 (GL0015)
   1,2-Diacyl-sn-glycerol SQDG cyt + UDP-6-sulfoquinovose_cyt => UDP_cyt + Sulfoquinovosyldiacylglycerol SQDG cyt  (cytosol)
   Genes: slr0384

408. R176 (GL0010)
   1,2-Diacyl-sn-glycerol SQDG cyt + ATP_cyt => ADP_cyt + Phosphatidate SQDG cyt  (cytosol)
   Genes: slr0054

409. R536 (PT0024_2)
   2-Phosphoglycolate_cyt + H2O_cyt => Glycolate_cyt + Orthophosphate_cyt  (cytosol)
   Genes: slr0458

410. R439 (PP0004)
   D-Glucono-1,5-lactone 6-phosphate_cyt + H2O_cyt => 6-Phospho-D-gluconate_cyt  (cytosol)
   Genes: sll1479

411. R312 (IL0019)
   H2O_cyt + 2-Methylmaleate_cyt <=> D-erythro-3-Methylmalate_cyt  (cytosol)
   Genes: (sll1444) and (sll1470)

412. R313 (IL0020)
   D-erythro-3-Methylmalate_cyt + NAD+_cyt => CO2_cyt + NADH_cyt + H+_cyt + 2-Oxobutanoate_cyt  (cytosol)
   Genes: slr1517

413. R617 (QT0008)
   3-Nonaprenyl-4-hydroxybenzoate_cyt + 4 H+_cyt => H2O_cyt + 2-Methyl-6-solanyl-1,4-benzoquinol_cyt  (cytosol)
   Genes: (sll0936) or (slr1099) or (slr1300)

414. R281 (HI0002)
   1-(5-Phospho-D-ribosyl)-ATP_cyt + H2O_cyt => Diphosphate_cyt + Phosphoribosyl-AMP_cyt  (cytosol)
   Genes: slr0608

415. R282 (HI0003)
   Phosphoribosyl-AMP_cyt + H2O_cyt => 5-(5-Phospho-D-ribosylaminoformimino)-1-(5-phosphoribosyl)-imidazole-4-carboxamide_cyt  (cytosol)
   Genes: slr0608

416. R283 (HI0004)
   5-(5-Phospho-D-ribosylaminoformimino)-1-(5-phosphoribosyl)-imidazole-4-carboxamide_cyt => N-(5'-Phospho-D-1'-ribulosylformimino)-5-amino-1-(5''-phospho-D-ribosyl)-4-imidazolecarboxamide_cyt  (cytosol)
   Genes: slr0652

417. R284 (HI0005)
   L-Glutamine_cyt + N-(5'-Phospho-D-1'-ribulosylformimino)-5-amino-1-(5''-phospho-D-ribosyl)-4-imidazolecarboxamide_cyt => L-Glutamate_cyt + D-erythro-1-(Imidazol-4-yl)glycerol 3-phosphate_cyt + 1-(5'-Phosphoribosyl)-5-amino-4-imidazolecarboxamide_cyt  (cytosol)
   Genes: sll1893

418. R286 (HI0006)
   D-erythro-1-(Imidazol-4-yl)glycerol 3-phosphate_cyt => 3-(Imidazol-4-yl)-2-oxopropyl phosphate_cyt + H2O_cyt  (cytosol)
   Genes: slr0500

419. R771 (VT0011)
   ATP_cyt + Cobalt ion_cyt + Hydrogenobyrinate a,c diamide_cyt + H2O_cyt => ADP_cyt + Cob(II)yrinate a,c diamide_cyt + H+_cyt + Orthophosphate_cyt  (cytosol)
   Genes: sll1890

420. R128 (CP0015)
   Oxygen_cyt + NADPH_cyt + 13(1)-Oxo-magnesium-protoporphyrin IX 13-monomethyl ester_cyt + H+_cyt => NADP+_cyt + 2 H2O_cyt + Divinylprotochlorophyllide_cyt  (cytosol)
   Genes: slr0905

421. R149 (FO0014)
   10-Formyltetrahydrofolate_cyt + H2O_cyt => Tetrahydrofolate_cyt + Formate_cyt  (cytosol)
   Genes: sll0070

422. R549 (PU0001)
   5-Phospho-alpha-D-ribose 1-diphosphate_cyt + H2O_cyt + L-Glutamine_cyt => 5-Phosphoribosylamine_cyt + L-Glutamate_cyt + Diphosphate_cyt  (cytosol)
   Genes: sll0757

423. R763 (VT0006)
   Precorrin 5_cyt + S-Adenosyl-L-methionine_cyt + H2O_cyt => Precorrin 6X_cyt + Acetate_cyt + S-Adenosyl-L-homocysteine_cyt  (cytosol)
   Genes: slr1538

424. R601 (PY0015)
   H2O_cyt + dCTP_cyt => NH3_cyt + dUTP_cyt  (cytosol)
   Genes: sll1258

425. R120 (CP0011)
   Magnesium_cyt + H2O_cyt + ATP_cyt + Protoporphyrin_cyt => Magnesium protoporphyrin_cyt + 2 H+_cyt + Orthophosphate_cyt + ADP_cyt  (cytosol)
   Genes: (slr1030) and (slr1055) and (slr1777)

426. R634 (RI0004)
   NADPH_cyt + 5-Amino-6-(5'-phosphoribosylamino)uracil_cyt + H+_cyt => NADP+_cyt + 5-Amino-6-(5'-phosphoribitylamino)uracil_cyt  (cytosol)
   Genes: slr0066

427. R344 (LI0013_3)
   (R)-3-Hydroxyhexanoyl-[acp]_cyt + NADP+_cyt <=> NADPH_cyt + 3-Oxohexanoyl-[acp]_cyt + H+_cyt  (cytosol)
   Genes: sll0330

428. R792 (Bi0012)
   H+_cyt + NADPH_cyt + Octadecanoyl-[acyl-carrier protein]_cyt => Octadecanal_cyt + Acyl-carrier protein_cyt + NADP+_cyt  (cytosol)
   Genes: sll0209

429. R359 (LI0018_3)
   (3R)-3-Hydroxypalmitoyl-[acyl-carrier protein]_cyt + NADP+_cyt <=> 3-Oxohexadecanoyl-[acp]_cyt + NADPH_cyt + H+_cyt  (cytosol)
   Genes: sll0330

430. R671 (TE0007)
   1-Hydroxy-2-methyl-2-butenyl 4-diphosphate_cyt + NADPH_cyt + H+_cyt => H2O_cyt + Isopentenyl diphosphate_cyt + NADP+_cyt  (cytosol)
   Genes: slr0348

431. R365 (LI0022)
   (3R)-3-Hydroxyoctanoyl-[acyl-carrier protein]_cyt <=> trans-Oct-2-enoyl-[acp]_cyt + H2O_cyt  (cytosol)
   Genes: sll1605

432. R583 (PY0001)
   H2O_cyt + UTP_cyt => UMP_cyt + Diphosphate_cyt  (cytosol)
   Genes: sll1005

433. R784 (Bi0004)
   (R)-3-Hydroxybutanoyl-CoA_cyt + H2O_cyt => (R)-3-Hydroxybutanoate_cyt + CoA_cyt  (cytosol)

434. R383 (LI0040)
   NADPH_cyt + Oxygen_cyt + H+_cyt + Linoleoyl-[acyl-carrier protein]_cyt <=> alpha-Linolenoyl-ACP_cyt + NADP+_cyt + 2 H2O_cyt  (cytosol)
   Genes: sll1441

435. R137 (FO0003)
   H2O_cyt + 2-Amino-4-hydroxy-6-(erythro-1,2,3-trihydroxypropyl)dihydropteridinetriphosphate_cyt => Diphosphate_cyt + Dihydroneopterin phosphate_cyt  (cytosol)
   Genes: (sll1076) or (slr0787) or (slr0920)

436. R32 (AG0008)
   NAD+_cyt + L-Glutamate 5-semialdehyde_cyt + H2O_cyt => L-Glutamate_cyt + NADH_cyt + H+_cyt  (cytosol)
   Genes: sll1561

437. R50 (AG0025)
   6 Reduced ferredoxin_cyt + 7 H+_cyt + Nitrite_cyt => NH3_cyt + 6 Oxidized ferredoxin_cyt + 2 H2O_cyt  (cytosol)
   Genes: slr0898

438. R41 (AG0016)
   (S)-1-Pyrroline-5-carboxylate_cyt + H2O_cyt <=> L-Glutamate 5-semialdehyde_cyt  (cytosol)
   Genes: none (spontaneous)

439. R364 (LI0021)
   (R)-3-Hydroxyhexanoyl-[acp]_cyt <=> H2O_cyt + trans-Hex-2-enoyl-[acp]_cyt  (cytosol)
   Genes: sll1605

440. R572 (PU0023)
   H2O_cyt + 5'-Deoxyadenosine_cyt => 5-Deoxy-D-ribose_cyt + Adenine_cyt  (cytosol)

441. R751 (VS0001)
   H2O_cyt + D-Erythrose 4-phosphate_cyt + NAD+_cyt => H+_cyt + NADH_cyt + 4-Phospho-D-erythronate_cyt  (cytosol)

442. R796 (Bi0016)
   4 Reduced ferredoxin_cyt + Hexadecanal_cyt + 4 H+_cyt + Oxygen_cyt => Pentadecane_cyt + 4 Oxidized ferredoxin_cyt + H2O_cyt + Formate_cyt  (cytosol)
   Genes: sll0208

443. R779 (VT0018)
   H2O_cyt + N1-(5-Phospho-alpha-D-ribosyl)-5,6-dimethylbenzimidazole_cyt => Orthophosphate_cyt + alpha-Ribazole_cyt  (cytosol)
   Genes: slr1124

444. R215 (GM0026)
   H2O_cyt + 3'-Phosphoadenylyl sulfate_cyt => Adenylyl sulfate_cyt + Orthophosphate_cyt  (cytosol)
   Genes: sll0895

445. R191 (GM0004)
   Adenylyl sulfate_cyt + ATP_cyt => ADP_cyt + 3'-Phosphoadenylyl sulfate_cyt  (cytosol)
   Genes: slr0676

446. R192 (GM0005)
   Thioredoxin_cyt + 3'-Phosphoadenylyl sulfate_cyt => Sulfite_cyt + Adenosine 3',5'-bisphosphate_cyt + Thioredoxin disulfide_cyt  (cytosol)
   Genes: slr1791

447. R180 (GL0014)
   UDP-glucose_cyt + Sulfite_cyt => UDP-6-sulfoquinovose_cyt + H2O_cyt  (cytosol)
   Genes: slr1020

448. R207 (GM0020)
   H2O_cyt + Glyoxylate_cyt + Oxygen_cyt => H2O2_cyt + Oxalate_cyt  (cytosol)
   Genes: sll1556

449. R56 (AG0031)
   5-Guanidino-2-oxopentanoate_cyt + H2O2_cyt => CO2_cyt + H2O_cyt + 4-Guanidinobutanoate_cyt  (cytosol)
   Genes: none (spontaneous)

450. R772 (VT0011_2)
   ATP_cyt + Hydrogenobyrinate a,c diamide_cyt + Cobalt ion_cyt + H2O_cyt => ADP_cyt + Orthophosphate_cyt + H+_cyt + Cob(II)yrinate a,c diamide_cyt  (cytosol)
   Genes: slr1211

451. R217 (GM0028)
   H+_cyt + S-Adenosyl-L-methionine_cyt => S-Adenosylmethioninamine_cyt + CO2_cyt  (cytosol)

452. R647 (SS0006)
   Spermidine_cyt + S-Adenosylmethioninamine_cyt => Spermine_cyt + H+_cyt + 5'-Methylthioadenosine_cyt  (cytosol)

453. R276 (HE0004)
   8 H+_cyt + 6 Reduced ferredoxin_cyt + Heme_cyt + 3 Oxygen_cyt => CO_cyt + 3 H2O_cyt + 6 Oxidized ferredoxin_cyt + Fe2+_cyt + Biliverdin_cyt  (cytosol)
   Genes: sll1184

454. R524 (PT0013)
   Isocitrate_cyt <=> cis-Aconitate_cyt + H2O_cyt  (cytosol)
   Genes: slr0665

455. R136 (FO0002)
   GTP_cyt + H2O_cyt => 2-Amino-4-hydroxy-6-(erythro-1,2,3-trihydroxypropyl)dihydropteridinetriphosphate_cyt + Formate_cyt  (cytosol)
   Genes: slr0426

456. R568 (PU0019)
   H2O_cyt + GTP_cyt => Diphosphate_cyt + GMP_cyt  (cytosol)
   Genes: sll1005

457. R305 (IL0012_2)
   3-Methyl-2-oxobutanoic acid_cyt + Acetyl-CoA_cyt + H2O_cyt => CoA_cyt + (2S)-2-Isopropylmalate_cyt  (cytosol)
   Genes: slr0186

458. R306 (IL0013)
   (2S)-2-Isopropylmalate_cyt => H2O_cyt + 2-Isopropylmaleate_cyt  (cytosol)
   Genes: (sll1444) and (sll1470)

459. R229 (GS0003)
   H2O_cyt + D-Fructose 1,6-bisphosphate_cyt => D-Fructose 6-phosphate_cyt + Orthophosphate_cyt  (cytosol)
   Genes: slr2094

460. R231 (GS0004)
   ATP_cyt + D-Fructose 6-phosphate_cyt => ADP_cyt + D-Fructose 1,6-bisphosphate_cyt  (cytosol)
   Genes: sll1196

461. R233 (GS0005)
   D-Fructose 1,6-bisphosphate_cyt <=> D-Glyceraldehyde 3-phosphate_cyt + Glycerone phosphate_cyt  (cytosol)
   Genes: sll0018

462. R234 (GS0005_2)
   D-Fructose 1,6-bisphosphate_cyt <=> Glycerone phosphate_cyt + D-Glyceraldehyde 3-phosphate_cyt  (cytosol)
   Genes: slr0943

463. R450 (PP0015)
   Glycerone phosphate_cyt => Orthophosphate_cyt + Methylglyoxal_cyt  (cytosol)
   Genes: sll0036

464. R435 (PP0001)
   Glycerone phosphate_cyt + D-Erythrose 4-phosphate_cyt => Sedoheptulose 1,7-bisphosphate_cyt  (cytosol)
   Genes: sll0018

465. R436 (PP0001_2)
   D-Erythrose 4-phosphate_cyt + Glycerone phosphate_cyt => Sedoheptulose 1,7-bisphosphate_cyt  (cytosol)
   Genes: slr0943

466. R235 (GS0006)
   D-Glyceraldehyde 3-phosphate_cyt <=> Glycerone phosphate_cyt  (cytosol)
   Genes: slr0783

467. R398 (NI0002)
   Glycerone phosphate_cyt + Iminoaspartate_cyt => 2 H2O_cyt + Pyridine-2,3-dicarboxylate_cyt + Orthophosphate_cyt  (cytosol)
   Genes: sll0622

468. R544 (PT0031)
   NADP+_cyt + H2O_cyt + Succinate semialdehyde_cyt => NADPH_cyt + Succinate_cyt + H+_cyt  (cytosol)
   Genes: slr0370

469. R350 (LI0015_3)
   NADP+_cyt + (3R)-3-Hydroxydecanoyl-[acyl-carrier protein]_cyt <=> H+_cyt + 3-Oxodecanoyl-[acp]_cyt + NADPH_cyt  (cytosol)
   Genes: sll0330

470. R683 (TP0003)
   L-Tyrosine_cyt + NADPH_cyt + 1-Deoxy-D-xylulose 5-phosphate_cyt + S-Adenosyl-L-methionine_cyt + 3 H+_cyt + L-Cysteine_cyt + ATP_cyt => L-Alanine_cyt + CO2_cyt + AMP_cyt + 5'-Deoxyadenosine_cyt + 4-Cresol_cyt + 4-Methyl-5-(2-phosphoethyl)-thiazole_cyt + 2 H2O_cyt + NADP+_cyt + Diphosphate_cyt + L-Methionine_cyt  (cytosol)
   Genes: (ssr0102) and (slr0633)